TBhypo680Balanced (celawson87/reverseEcology): Common Pathway For Synthesis of Aromatic Compounds (DAHP synthase to chorismate)|Chorismate Synthesis
Organism: an organism or community that the file does not name
4 reactions and 4 genes.

1. Phosphoenolpyruvate:D-erythrose-4-phosphate, EC 2.5.1.54, 4.1.2.15
   H2O + Phosphoenolpyruvate + D-Erythrose4-phosphate => H+ + Phosphate + DAHP  (cytoplasm)
   Genes: unknown genes and kb|g.234918.CDS.428

2. 2-Dehydro-3-deoxy-D-arabino-heptonate 7-phosphate phosphate-lyase, EC 4.2.3.4, 4.6.1.3
   DAHP => H+ + Phosphate + 5-Dehydroquinate  (cytoplasm)
   Genes: kb|g.234918.CDS.897

3. Phosphoenolpyruvate:3-phosphoshikimate, EC 2.5.1.19
   Phosphoenolpyruvate + 3-phosphoshikimate <=> H+ + Phosphate + 5-O--1-Carboxyvinyl-3-phosphoshikimate  (cytoplasm)
   Genes: kb|g.234918.CDS.367

4. Shikimate:NADP+ 5-oxidoreductase, EC 1.1.1.25, 1.1.1.282
   NADP + Shikimate <=> H+ + NADPH + 3-Dehydroshikimate  (cytoplasm)
   Genes: kb|g.234918.CDS.900